Arginine and proline metabolism in an organism or community that the file does not name
Subsystem of mut-chem (babakml/FBA_perturbation), a genome-scale metabolic model of an organism or community that the file does not name. It holds 8 reactions and 8 genes.
The model file names no subsystems; reactions are grouped by the subsystem or pathway that their identifiers have in BiGG, VMH, KEGG or MetaCyc, so a group may be only a fragment of its pathway.

1. succinate-semialdehyde dehydrogenase (NADP) (SSALy), EC 1.2.1.16
   Succinic semialdehyde + Nicotinamide adenine dinucleotide phosphate + H2O → Nicotinamide adenine dinucleotide phosphate - reduced + Succinate + 2 H+  (cytosol)
   Genes: EF0253

2. succinate-semialdehyde dehydrogenase (NAD) (SSALx), EC 1.2.1.16
   Succinic semialdehyde + H2O + Nicotinamide adenine dinucleotide → Succinate + 2 H+ + Nicotinamide adenine dinucleotide - reduced  (cytosol)
   Genes: EF0253

3. carbamoyl-phosphate synthase (glutamine-hydrolysing) (CBPS), EC 6.3.5.5
   L-Glutamine + H2O + 2 ATP + Bicarbonate → L-Glutamate + 2 ADP + Phosphate + Carbamoyl phosphate + 2 H+  (cytosol)
   Genes: EF1716 and EF1717

4. ornithine carbamoyltransferase (OCBT), EC 2.1.3.3
   Carbamoyl phosphate + L Ornithine ⇌ L-Citrulline + H+ + Phosphate  (cytosol)
   Genes: EF2755 or EF0105

5. glutamate 5-kinase (GLU5K), EC 2.7.2.11
   L-Glutamate + ATP → ADP + L-Glutamate 5-phosphate  (cytosol)
   Genes: EF0038

6. glutamate-5-semialdehyde dehydrogenase (G5SD), EC 1.2.1.41
   Nicotinamide adenine dinucleotide phosphate - reduced + L-Glutamate 5-phosphate + H+ → Phosphate + L-Glutamate 5-semialdehyde + Nicotinamide adenine dinucleotide phosphate  (cytosol)
   Genes: EF0037

7. L-glutamate 5-semialdehyde dehydratase (spontaneous) (G5SADs)
   L-Glutamate 5-semialdehyde ⇌ H2O + H+ + 1-Pyrroline-5-carboxylate  (cytosol)
   Genes: EF0037

8. methylthioadenosine nucleosidase (MTAN), EC 3.2.2.16
   H2O + 5-Methylthioadenosine ⇌ Adenine + 5-Methylthio-D-ribose  (cytosol)
   Genes: EF2694

Genes: EF0037, EF0038, EF2755, EF0105, EF0253, EF1716, EF1717, EF2694